394958.0 (lanl/friendlyNets): Transport
Organism: Clostridium taeniosporum
98 reactions and 102 genes.
The model file names no subsystems; reactions are grouped by the subsystem or pathway that their identifiers have in BiGG, VMH, KEGG or MetaCyc, so a group may be only a fragment of its pathway.

1. D-galactose transport via ABC system
   Galactose [extracellular space] + H2O [cytosol] + ATP [cytosol] => Galactose [cytosol] + ADP [cytosol] + Phosphate [cytosol] + H+ [cytosol]
   Genes: WP_069680176.1 or WP_105165901.1 or WP_069681248.1 or WP_069679493.1 or WP_069680465.1 or WP_069679497.1

2. L-methionine R-oxide transport via ABC system
   L-methionine R-oxide [extracellular space] + H2O [cytosol] + ATP [cytosol] => L-methionine R-oxide [cytosol] + ADP [cytosol] + Phosphate [cytosol] + H+ [cytosol]
   Genes: WP_069678490.1 and WP_069678491.1

3. Lead (Pb+2) ABC transporter
   Pb [cytosol] + H2O [cytosol] + ATP [cytosol] => Pb [extracellular space] + ADP [cytosol] + Phosphate [cytosol] + H+ [cytosol]
   Genes: WP_069681191.1 or WP_069680766.1 or WP_069678675.1

4. phosphate ABC transporter permease protein
   PPi [cytosol] + H+ [cytosol] => PPi [extracellular space] + H+ [extracellular space]
   Genes: WP_069680947.1

5. salicin transport via PEP:Pyr PTS
   Salicin [extracellular space] + Phosphoenolpyruvate [cytosol] <=> Salicin-6P [cytosol] + Pyruvate [cytosol]
   Genes: WP_069678608.1

6. D-glucosamine transport via PEP:Pyr PTS
   GLUM [extracellular space] + Phosphoenolpyruvate [cytosol] <=> D-Glucosamine phosphate [cytosol] + Pyruvate [cytosol]
   Genes: WP_069678608.1

7. D-fructose transport via PEP:Pyr PTS
   D-Fructose [extracellular space] + Phosphoenolpyruvate [cytosol] <=> D-fructose-1-phosphate [cytosol] + Pyruvate [cytosol]
   Genes: WP_069679980.1 or WP_069679980.1 or WP_069678608.1 or WP_069679980.1

8. mannitol transport via PEP:Pyr PTS
   D-Mannitol [extracellular space] + Phosphoenolpyruvate [cytosol] <=> D-mannitol-1-phosphate [cytosol] + Pyruvate [cytosol]
   Genes: WP_069678608.1

9. maltose transport via PEP:Pyr PTS
   Maltose [extracellular space] + Phosphoenolpyruvate [cytosol] <=> maltose-6-phosphate [cytosol] + Pyruvate [cytosol]
   Genes: WP_069678643.1 or WP_069678608.1 or WP_069678643.1 or WP_069680688.1 or WP_069680688.1

10. sucrose transport via PEP:Pyr PTS
   Sucrose [extracellular space] + Phosphoenolpyruvate [cytosol] <=> 6-Phosphosucrose [cytosol] + Pyruvate [cytosol]
   Genes: WP_069678608.1

11. Galactitol transport via PEP:Pyr PTS
   Dulcose [extracellular space] + Phosphoenolpyruvate [cytosol] <=> Galactitol 1-phosphate [cytosol] + Pyruvate [cytosol]
   Genes: WP_069678608.1

12. N-Acetyl-D-glucosamine transport via PEP:Pyr PTS
   N-Acetyl-D-glucosamine [extracellular space] + Phosphoenolpyruvate [cytosol] <=> Pyruvate [cytosol] + N-Acetyl-D-glucosamine 6-phosphate [cytosol]
   Genes: WP_069678608.1

13. arbutin transport via PEP:Pyr PTS
   Ursin [extracellular space] + Phosphoenolpyruvate [cytosol] <=> Arbutin-6P [cytosol] + Pyruvate [cytosol]
   Genes: WP_069678608.1

14. D-sorbitol transport via PEP:Pyr PTS (periplasm)
   Sorbitol [extracellular space] + Phosphoenolpyruvate [cytosol] <=> Pyruvate [cytosol] + Sorbitol 6-phosphate [cytosol]
   Genes: WP_069678608.1 or WP_069678699.1

15. D-mannose transport via PEP:Pyr PTS
   D-Mannose [extracellular space] + Phosphoenolpyruvate [cytosol] <=> D-mannose-6-phosphate [cytosol] + Pyruvate [cytosol]
   Genes: WP_069678954.1 or WP_069678608.1 or WP_069681017.1 or WP_069678954.1 or WP_069678955.1

16. D-glucose transport via PEP:Pyr PTS
   D-Glucose [extracellular space] + Phosphoenolpyruvate [cytosol] <=> Pyruvate [cytosol] + D-glucose-6-phosphate [cytosol]
   Genes: WP_069679449.1 or WP_069680841.1 or WP_069680841.1 or WP_069678608.1 or WP_069678643.1 or WP_069678643.1 or WP_069680841.1 or WP_069680840.1

17. trehalose transport via PEP:Pyr PTS
   TRHL [extracellular space] + Phosphoenolpyruvate [cytosol] <=> Pyruvate [cytosol] + Trehalose 6-phosphate [cytosol]
   Genes: WP_069678608.1 or WP_069679777.1 or WP_069679777.1

18. cellobiose transport via PEP:Pyr PTS
   CELB [extracellular space] + Phosphoenolpyruvate [cytosol] <=> Pyruvate [cytosol] + cellobiose 6-phoshate [cytosol]
   Genes: WP_084023848.1 or WP_069679523.1 or WP_069679526.1

19. Na+/Proline-L symporter
   L-Proline [extracellular space] + Na+ [extracellular space] <=> L-Proline [cytosol] + Na+ [cytosol]
   Genes: WP_069680624.1

20. Cadmium-translocating P-type ATPase, EC 3.6.3.3, 3.6.3.46, 3.A.3.-.-
   Cd2+ [cytosol] + H2O [cytosol] + ATP [cytosol] => Cd2+ [extracellular space] + ADP [cytosol] + Phosphate [cytosol] + H+ [cytosol]
   Genes: WP_069681191.1 or WP_069680766.1 or WP_069678675.1

21. Cob(1)alamin transport via ABC system (periplasm), EC 3.6.3.33
   Cbl [extracellular space] + H2O [cytosol] + ATP [cytosol] => Cbl [cytosol] + ADP [cytosol] + Phosphate [cytosol] + H+ [cytosol]
   Genes: WP_069681261.1 or WP_069681307.1 or WP_242984774.1 or (WP_069678924.1 and WP_069678923.1)

22. Lysine/Cadaverine antiporter (periplasm)
   L-Lysine [extracellular space] + Cadaverine [cytosol] + H+ [extracellular space] <=> L-Lysine [cytosol] + Cadaverine [extracellular space] + H+ [cytosol]
   Genes: WP_069679993.1

23. ATP phosphohydrolase (glycerol-3-phosphate-importing), EC 3.6.3.20, 7.6.2.j
   Glycerol-3-phosphate [extracellular space] + H2O [cytosol] + ATP [cytosol] => ADP [cytosol] + Phosphate [cytosol] + H+ [cytosol] + Glycerol-3-phosphate [cytosol]
   Genes: WP_069680665.1

24. glycerol-3-phosphate transport in via proton symport
   H+ [extracellular space] + Glycerol-3-phosphate [extracellular space] <=> H+ [cytosol] + Glycerol-3-phosphate [cytosol]
   Genes: WP_069678657.1

25. Na+/glutamate symport
   L-Glutamate [extracellular space] + Na+ [extracellular space] <=> L-Glutamate [cytosol] + Na+ [cytosol]
   Genes: WP_069679581.1 or WP_069679285.1 or WP_105165924.1

26. GLUt2
   L-Glutamate [extracellular space] + H+ [extracellular space] <=> L-Glutamate [cytosol] + H+ [cytosol]
   Genes: WP_069679285.1 or WP_105165924.1

27. calcium transport in/out via proton antiporter, EC 2.A.19.-.-
   Ca2+ [cytosol] + H+ [extracellular space] <=> Ca2+ [extracellular space] + H+ [cytosol]
   Genes: WP_069679264.1

28. chromate transport out via proton antiport, EC 2.A.51.-.-
   chromate [cytosol] + H+ [extracellular space] <=> chromate [extracellular space] + H+ [cytosol]
   Genes: WP_069678609.1 or WP_069678610.1

29. Ammonia transport via diffusion
   NH3 [extracellular space] <=> NH3 [cytosol]
   Genes: WP_069680977.1

30. arginine/ornithine antiporter (periplasm)
   L-Arginine [extracellular space] + Ornithine [cytosol] <=> Ornithine [extracellular space] + L-Arginine [cytosol]
   Genes: WP_069679028.1 or WP_069679665.1

31. phosphate-transporting ATPase, EC 3.6.3.27, 3.A.1.7.-, 7.3.2.1
   Phosphate [extracellular space] + H2O [cytosol] + ATP [cytosol] => ADP [cytosol] + 2 Phosphate [cytosol] + H+ [cytosol]
   Genes: WP_069679364.1 or WP_069679363.1 or WP_069679362.1 or WP_069679365.1 or WP_069680760.1

32. nonpolar-amino-acid-transporting ATPase, EC 3.6.3.22
   L-Methionine [extracellular space] + H2O [cytosol] + ATP [cytosol] => L-Methionine [cytosol] + ADP [cytosol] + Phosphate [cytosol] + H+ [cytosol]
   Genes: WP_069678489.1 or (WP_069678490.1 and WP_069678491.1)

33. zinc transport via ABC system, EC 3.A.1.15.-, 7.2.2.s
   Zn2+ [extracellular space] + H2O [cytosol] + ATP [cytosol] => Zn2+ [cytosol] + ADP [cytosol] + Phosphate [cytosol] + H+ [cytosol]
   Genes: WP_069678796.1 or WP_069678817.1 or WP_069679022.1 or WP_069679023.1

34. Transport of deoxycytidine, extracellular
   Deoxycytidine [extracellular space] + H+ [extracellular space] <=> H+ [cytosol] + Deoxycytidine [cytosol]
   Genes: WP_069679607.1

35. spermidine transport via ABC system, EC 3.6.3.31
   Spermidine [extracellular space] + H2O [cytosol] + ATP [cytosol] => Spermidine [cytosol] + ADP [cytosol] + Phosphate [cytosol] + H+ [cytosol]
   Genes: WP_069679193.1 or WP_069679195.1 or WP_069679194.1 or WP_069679196.1

36. D-methionine transport via ABC system, EC 7.4.2.j
   D-Methionine [extracellular space] + H2O [cytosol] + ATP [cytosol] => D-Methionine [cytosol] + ADP [cytosol] + Phosphate [cytosol] + H+ [cytosol]
   Genes: WP_069678490.1 and WP_069678491.1

37. Aspartate-H+ symport
   L-Aspartate [extracellular space] + H+ [extracellular space] <=> L-Aspartate [cytosol] + H+ [cytosol]
   Genes: WP_069679285.1 or WP_105165924.1

38. formate dehydrogenase (quinone-8: 2 protons), EC 1.2.2.1
   Formate [cytosol] + 3 H+ [cytosol] + Ubiquinone-8 [cytosol] => CO2 [cytosol] + 2 H+ [extracellular space] + Ubiquinol-8 [cytosol]
   Genes: WP_069680893.1

39. L-alanine transport in via proton symport
   L-Alanine [extracellular space] + H+ [extracellular space] <=> L-Alanine [cytosol] + H+ [cytosol]
   Genes: WP_069679200.1

40. Alanine-Sodium symporter
   L-Alanine [extracellular space] + Na+ [extracellular space] <=> L-Alanine [cytosol] + Na+ [cytosol]
   Genes: WP_069679200.1

41. Butyro-betaine ABC transport
   Butyro-betaine [extracellular space] + H2O [cytosol] + ATP [cytosol] => Butyro-betaine [cytosol] + ADP [cytosol] + Phosphate [cytosol] + H+ [cytosol]
   Genes: WP_069680483.1 and (WP_069680482.1 or WP_069680481.1) and WP_069680484.1

42. Gly-Cys ABC transporters, EC 3.A.1.5.-
   Gly-Cys [extracellular space] + H2O [cytosol] + ATP [cytosol] => ADP [cytosol] + Phosphate [cytosol] + H+ [cytosol] + Gly-Cys [cytosol]
   Genes: WP_069680126.1 or WP_069680125.1

43. putrescine transport via ABC system, EC 3.6.3.31
   Putrescine [extracellular space] + H2O [cytosol] + ATP [cytosol] => Putrescine [cytosol] + ADP [cytosol] + Phosphate [cytosol] + H+ [cytosol]
   Genes: WP_069679193.1 or WP_069679195.1 or WP_069679194.1 or WP_069679196.1

44. Xanthine ion-coupled transport, EC 2.A.40.-.-
   XAN [extracellular space] + H+ [extracellular space] <=> H+ [cytosol] + XAN [cytosol]
   Genes: WP_069679680.1 or WP_242984759.1 or WP_069679501.1

45. riboflavin transport in via proton symport
   Riboflavin [extracellular space] + H+ [extracellular space] <=> H+ [cytosol] + Riboflavin [cytosol]
   Genes: WP_069678792.1

46. ATP phosphohydrolase (disaccharide-importing), EC 3.6.3.18
   Amylotriose [extracellular space] + H2O [cytosol] + ATP [cytosol] => Amylotriose [cytosol] + ADP [cytosol] + Phosphate [cytosol] + H+ [cytosol]
   Genes: WP_069679879.1

47. ATP phosphohydrolase (vitamin B12-importing), EC 3.6.3.33
   Vitamin B12r [extracellular space] + H2O [cytosol] + ATP [cytosol] => ADP [cytosol] + Phosphate [cytosol] + H+ [cytosol] + Vitamin B12r [cytosol]
   Genes: WP_069678924.1 and WP_069678923.1

48. D-alanine transport via proton symport, EC 2.A.3.1.-
   D-Alanine [extracellular space] + H+ [extracellular space] <=> H+ [cytosol] + D-Alanine [cytosol]
   Genes: WP_069679200.1

49. iron (II) transport via diffusion (extracellular to periplasm)
   Fe2+ [cytosol] <=> Fe2+ [extracellular space]
   Genes: WP_069679739.1 or WP_069680528.1

50. Maltose-ABC transport, EC 3.6.3.18, 3.6.3.19, 3.A.1.1.-
   H2O [cytosol] + ATP [cytosol] + Maltose [extracellular space] => ADP [cytosol] + Phosphate [cytosol] + H+ [cytosol] + Maltose [cytosol]
   Genes: WP_069680663.1 or WP_069679879.1 or WP_069681073.1 or WP_069679880.1 or WP_069679881.1 or WP_069680259.1

51. Glycine betaine transport via ABC system, EC 3.A.1.12.-
   BET [extracellular space] + H2O [cytosol] + ATP [cytosol] => BET [cytosol] + ADP [cytosol] + Phosphate [cytosol] + H+ [cytosol]
   Genes: (WP_069680483.1 and (WP_069680482.1 or WP_069680481.1) and WP_069680484.1) or WP_069680484.1

52. Inorganic phosphate transporter, EC 2.A.20.-.-
   Phosphate [cytosol] + H+ [cytosol] => Phosphate [extracellular space] + H+ [extracellular space]
   Genes: WP_069680947.1

53. L-tryptophan transport in via proton symport, EC 2.A.3.1.-
   L-Tryptophan [extracellular space] + H+ [extracellular space] <=> L-Tryptophan [cytosol] + H+ [cytosol]
   Genes: WP_069679010.1

54. Proton sodium antiport
   H+ [cytosol] + Na+ [extracellular space] <=> H+ [extracellular space] + Na+ [cytosol]
   Genes: WP_069679937.1 or WP_069679495.1 or WP_069678453.1 or WP_069678453.1 or WP_069679264.1

55. arsenobetaine transport in via ABC system
   ARSENOBETAINE [extracellular space] + H2O [cytosol] + ATP [cytosol] => ARSENOBETAINE [cytosol] + ADP [cytosol] + Phosphate [cytosol] + H+ [cytosol]
   Genes: WP_069680483.1 and (WP_069680482.1 or WP_069680481.1) and WP_069680484.1

56. L-methionine S-oxide transport via ABC system
   L-Methionine S-oxide [extracellular space] + H2O [cytosol] + ATP [cytosol] => ADP [cytosol] + Phosphate [cytosol] + H+ [cytosol] + L-Methionine S-oxide [cytosol]
   Genes: WP_069678490.1 and WP_069678491.1

57. Mercury (Hg+2) ABC transporter (periplasm)
   Hg2+ [cytosol] + H2O [cytosol] + ATP [cytosol] => Hg2+ [extracellular space] + ADP [cytosol] + Phosphate [cytosol] + H+ [cytosol]
   Genes: WP_069681191.1 or WP_069680766.1 or WP_069678675.1

58. phosphate transport in/out via three Na+ symporter, EC 2.A.58.-.-
   Phosphate [extracellular space] + 3 Na+ [extracellular space] <=> Phosphate [cytosol] + 3 Na+ [cytosol]
   Genes: WP_192875396.1 or WP_069679256.1

59. monosaccharide-transporting ATPase, EC 3.6.3.17
   D-Ribose [extracellular space] + H2O [cytosol] + ATP [cytosol] => ADP [cytosol] + Phosphate [cytosol] + H+ [cytosol] + D-Ribose [cytosol]
   Genes: WP_069679553.1 or WP_069679550.1 or WP_069679552.1 or WP_069679551.1

60. Hypoxanthine ion-coupled transport
   HYXN [extracellular space] + H+ [extracellular space] <=> H+ [cytosol] + HYXN [cytosol]
   Genes: WP_069679468.1

61. Crotono-betaine ABC transport
   crotonobetaine [extracellular space] + H2O [cytosol] + ATP [cytosol] => crotonobetaine [cytosol] + ADP [cytosol] + Phosphate [cytosol] + H+ [cytosol]
   Genes: WP_069680483.1 and (WP_069680482.1 or WP_069680481.1) and WP_069680484.1

62. sulfate transport in via proton symport, EC 2.A.53.-.-
   Sulfate [extracellular space] + H+ [extracellular space] <=> Sulfate [cytosol] + H+ [cytosol]
   Genes: WP_069680924.1 or WP_069680287.1

63. maltohexaose transport via ABC system (periplasm)
   Maltohexaose [extracellular space] + H2O [cytosol] + ATP [cytosol] => ADP [cytosol] + Phosphate [cytosol] + H+ [cytosol] + Maltohexaose [cytosol]
   Genes: WP_069679879.1

64. Biotin ABC transporter
   BIOT [extracellular space] + H2O [cytosol] + ATP [cytosol] => ADP [cytosol] + Phosphate [cytosol] + H+ [cytosol] + BIOT [cytosol]
   Genes: WP_069680317.1

65. Vitamin ABC transport
   Vitamin B12 [extracellular space] + H2O [cytosol] + ATP [cytosol] => Vitamin B12 [cytosol] + ADP [cytosol] + Phosphate [cytosol] + H+ [cytosol]
   Genes: WP_069681261.1 or (WP_069678924.1 and WP_069678923.1) or WP_069681307.1 or WP_242984774.1

66. Uracil permease, EC 2.A.40.-.-
   Uracil [extracellular space] + H+ [extracellular space] <=> H+ [cytosol] + Uracil [cytosol]
   Genes: WP_069680480.1 or WP_069679680.1 or WP_242984759.1

67. ATP phosphohydrolase (polar-amino-acid-importing), EC 3.6.3.21, 7.4.2.1
   L-Glutamine [extracellular space] + H2O [cytosol] + ATP [cytosol] => ADP [cytosol] + Phosphate [cytosol] + L-Glutamine [cytosol] + H+ [cytosol]
   Genes: WP_069679289.1

68. Potassium uptake, EC 1.A.1.-.-
   K+ [extracellular space] <=> K+ [cytosol]
   Genes: WP_069680989.1

69. Adenosylcobalamin transport via ABC system (periplasm), EC 3.6.3.33
   Calomide [extracellular space] + H2O [cytosol] + ATP [cytosol] => ADP [cytosol] + Phosphate [cytosol] + H+ [cytosol] + Calomide [cytosol]
   Genes: WP_069681261.1 or WP_069678924.1 or WP_069678923.1 or WP_069681307.1 or WP_242984774.1

70. H2Ot5
   H2O [cytosol] => H2O [extracellular space]

71. ATP phosphohydrolase (ferric-ion-transporting), EC 3.6.3.30, 7.2.2.e
   fe3 [extracellular space] + H2O [cytosol] + ATP [cytosol] => fe3 [cytosol] + ADP [cytosol] + Phosphate [cytosol] + H+ [cytosol]

72. O2 transport via diffusion
   O2 [extracellular space] <=> O2 [cytosol]

73. CO2 transporter via diffusion
   CO2 [extracellular space] <=> CO2 [cytosol]

74. CoA transporter
   CoA [extracellular space] => CoA [cytosol]

75. NMN permease (periplasm)
   Nicotinamide ribonucleotide [extracellular space] => Nicotinamide ribonucleotide [cytosol]

76. Transport of 7,8-diaminononanoate, extracellular
   7-8-Diaminononanoate [cytosol] + H+ [cytosol] => H+ [extracellular space] + 7-8-Diaminononanoate [extracellular space]

77. Branched chain amino acid:H+ symporter (Isoleucine)
   H+ [extracellular space] + L-Isoleucine [extracellular space] => H+ [cytosol] + L-Isoleucine [cytosol]

78. Heme transport via ABC system
   H2O [cytosol] + ATP [cytosol] + Heme [extracellular space] => ADP [cytosol] + Phosphate [cytosol] + Heme [cytosol] + H+ [cytosol]

79. Thiamine transporter
   H+ [extracellular space] + Thiamin [extracellular space] => H+ [cytosol] + Thiamin [cytosol]

80. NADP transporter
   NADP [extracellular space] => NADP [cytosol]

81. manganese transport in via proton symport, EC 2.A.55.-.-
   Mn2+ [extracellular space] + H+ [extracellular space] => Mn2+ [cytosol] + H+ [cytosol]

82. oligopeptide-transporting ATPase, EC 3.6.3.23, 3.A.1.5.-
   H2O [cytosol] + ATP [cytosol] + Ala-Leu [extracellular space] => ADP [cytosol] + Phosphate [cytosol] + H+ [cytosol] + Ala-Leu [cytosol]

83. Transport of 8-amino-7-oxononanoate, extracellular
   H+ [extracellular space] + 8-Amino-7-oxononanoate [extracellular space] => H+ [cytosol] + 8-Amino-7-oxononanoate [cytosol]

84. L-valine transport in via proton symport
   H+ [extracellular space] + L-Valine [extracellular space] => H+ [cytosol] + L-Valine [cytosol]

85. folate transport via proton simport
   H+ [extracellular space] + Folate [extracellular space] => H+ [cytosol] + Folate [cytosol]

86. oligopeptide-transporting ATPase, EC 3.6.3.23, 3.A.1.5.-
   H2O [cytosol] + ATP [cytosol] + Ala-His [extracellular space] => ADP [cytosol] + Phosphate [cytosol] + H+ [cytosol] + Ala-His [cytosol]

87. 1,2 diacylglycerol transport via flipping (periplasm to cytoplasm, n-C18:0)
   1,2-Diacyl-sn-glycerol dioctadecanoyl [extracellular space] => 1,2-Diacyl-sn-glycerol dioctadecanoyl [cytosol]

88. Chloride/proton antiport
   H+ [cytosol] + 2 Cl- [extracellular space] => H+ [extracellular space] + 2 Cl- [cytosol]

89. TRANS-RXNBWI-115525
   H+ [cytosol] + fe3 [extracellular space] => H+ [extracellular space] + fe3 [cytosol]

90. Copper transport via ABC system
   Cu2+ [extracellular space] + H2O [cytosol] + ATP [cytosol] => Cu2+ [cytosol] + ADP [cytosol] + Phosphate [cytosol] + H+ [cytosol]
   Genes: WP_069681191.1 or WP_069680766.1 or WP_069678675.1

91. Copper-transporting ATPase, EC 3.6.3.-, 3.6.3.4, 3.A.3.-.-
   H2O [cytosol] + ATP [cytosol] + Cu2+ [cytosol] => ADP [cytosol] + Phosphate [cytosol] + Cu2+ [extracellular space] + H+ [cytosol]
   Genes: WP_069681191.1 or WP_069680766.1 or WP_069678675.1

92. Cobalt-ABC transport
   Co2+ [extracellular space] + H2O [cytosol] + ATP [cytosol] => ADP [cytosol] + Phosphate [cytosol] + H+ [cytosol] + Co2+ [cytosol]
   Genes: WP_069678931.1 or WP_069678932.1 or WP_069678933.1 or WP_069678930.1

93. cobalt (Co+2) transport via diffusion (extracellular to periplasm)
   Co2+ [cytosol] <=> Co2+ [extracellular space]
   Genes: WP_069678525.1

94. magnesium transport in/out via permease (no H+), EC 1.A.35.-.-
   Mg [cytosol] <=> Mg [extracellular space]
   Genes: WP_069678525.1

95. Mg2+-importing ATPase, EC 3.6.3.2, 7.2.2.m
   H2O [cytosol] + ATP [cytosol] + Mg [extracellular space] => ADP [cytosol] + Phosphate [cytosol] + H+ [cytosol] + Mg [cytosol]

96. magnesium (Mg+2) transport in/out via proton antiport (periplasm)
   2 H+ [cytosol] + Mg [extracellular space] => 2 H+ [extracellular space] + Mg [cytosol]

97. cytochrome-aa oxidase (2 protons translocated)
   cytochrome-aa-red [cytosol] + 0.5 O2 [cytosol] + 4 H+ [cytosol] => cytochrome-aa-ox [cytosol] + H2O [cytosol] + 2 H+ [extracellular space]

98. cytochrome-aa reductase (menaquinol: 2 protons)
   Menaquinol 8 [cytosol] + cytochrome-aa-ox [cytosol] => 2 H+ [extracellular space] + Menaquinone 8 [cytosol] + cytochrome-aa-red [cytosol]